Valine, leucine and isoleucine degradation - Rhodothermus marinus SG0.5JP17-172
KEGG pathway rmg00280
Organism: Rhodothermus marinus SG0.5JP17-172 (Prokaryotes > Bacteria > Rhodothermota > Rhodothermus)
Derived from the reference map by orthology, which does not show that the pathway is active here.
Class: Metabolism > Amino acid metabolism

[Leucine degradation, leucine => acetoacetate + acetyl-CoA (module M00036, partly present)]
(1) L-Leucine <=> 4-Methyl-2-oxopentanoate. L-Leucine + 2-Oxoglutarate <=> 4-Methyl-2-oxopentanoate + L-Glutamate (R01090, EC 2.6.1.42). Catalysed by branched-chain amino acid aminotransferase: Rhom172_2694.
(2) 4-Methyl-2-oxopentanoate + Enzyme N6-(lipoyl)lysine => [Dihydrolipoyllysine-residue (2-methylpropanoyl)transferase] S-(3-methylbutanoyl)dihydrolipoyllysine. 4-Methyl-2-oxopentanoate + Thiamin diphosphate <=> 3-Methyl-1-hydroxybutyl-ThPP + CO2 (R07601, EC 1.2.4.4). Catalysed by 2-oxoisovalerate dehydrogenase E1 component: Rhom172_1243, Rhom172_1544, Rhom172_1875. Then: 3-Methyl-1-hydroxybutyl-ThPP + Enzyme N6-(lipoyl)lysine <=> [Dihydrolipoyllysine-residue (2-methylpropanoyl)transferase] S-(3-methylbutanoyl)dihydrolipoyllysine + Thiamin diphosphate (R07602, EC 1.2.4.4). Catalysed by 2-oxoisovalerate dehydrogenase E1 component: Rhom172_1243, Rhom172_1544, Rhom172_1875.
(3) [Dihydrolipoyllysine-residue (2-methylpropanoyl)transferase] S-(3-methylbutanoyl)dihydrolipoyllysine => 3-Methylbutanoyl-CoA + Enzyme N6-(dihydrolipoyl)lysine. Reaction R04097. No gene is listed for this step.
(4) Enzyme N6-(dihydrolipoyl)lysine => Enzyme N6-(lipoyl)lysine. Enzyme N6-(dihydrolipoyl)lysine + NAD+ <=> Enzyme N6-(lipoyl)lysine + NADH + H+ (R07618, EC 1.8.1.4). Catalysed by dihydrolipoyl dehydrogenase: Rhom172_0892.
(5) From the product of step 3: 3-Methylbutanoyl-CoA => 3-Methylcrotonyl-CoA. 3-Methylbutanoyl-CoA + FAD <=> 3-Methylcrotonyl-CoA + FADH2 (R04095, EC 1.3.8.7). Catalysed by acyl-CoA dehydrogenase: Rhom172_0667.
(6) 3-Methylcrotonyl-CoA => 3-Methylglutaconyl-CoA. ATP + 3-Methylcrotonyl-CoA + HCO3- <=> ADP + Orthophosphate + 3-Methylglutaconyl-CoA (R04138, EC 6.4.1.4). Catalysed by 3-methylcrotonyl-CoA carboxylase beta subunit: Rhom172_1123.
(7) 3-Methylglutaconyl-CoA <=> (S)-3-Hydroxy-3-methylglutaryl-CoA. Reaction R02085. No gene is listed for this step.
(8) (S)-3-Hydroxy-3-methylglutaryl-CoA => Acetoacetate. (S)-3-Hydroxy-3-methylglutaryl-CoA <=> Acetyl-CoA + Acetoacetate (R01360, EC 4.1.3.4). Catalysed by hydroxymethylglutaryl-CoA lyase: Rhom172_2674.

[Further reactions]
3-Methyl-2-oxobutanoic acid + Thiamin diphosphate => 2-Methyl-1-hydroxypropyl-ThPP. 3-Methyl-2-oxobutanoic acid + Thiamin diphosphate <=> 2-Methyl-1-hydroxypropyl-ThPP + CO2 (R07599, EC 1.2.4.4). Catalysed by 2-oxoisovalerate dehydrogenase E1 component: Rhom172_1243, Rhom172_1544, Rhom172_1875.
2-Methyl-1-hydroxypropyl-ThPP + Enzyme N6-(lipoyl)lysine <=> [Dihydrolipoyllysine-residue (2-methylpropanoyl)transferase] S-(2-methylpropanoyl)dihydrolipoyllysine + Thiamin diphosphate (R07600, EC 1.2.4.4). Catalysed by 2-oxoisovalerate dehydrogenase E1 component: Rhom172_1243, Rhom172_1544, Rhom172_1875.
(S)-3-Methyl-2-oxopentanoic acid + Thiamin diphosphate => 2-Methyl-1-hydroxybutyl-ThPP. (S)-3-Methyl-2-oxopentanoic acid + Thiamin diphosphate <=> 2-Methyl-1-hydroxybutyl-ThPP + CO2 (R07603, EC 1.2.4.4). Catalysed by 2-oxoisovalerate dehydrogenase E1 component: Rhom172_1243, Rhom172_1544, Rhom172_1875.
Enzyme N6-(lipoyl)lysine + 2-Methyl-1-hydroxybutyl-ThPP => [Dihydrolipoyllysine-residue (2-methylpropanoyl)transferase] S-(2-methylbutanoyl)dihydrolipoyllysine + Thiamin diphosphate. 2-Methyl-1-hydroxybutyl-ThPP + Enzyme N6-(lipoyl)lysine <=> [Dihydrolipoyllysine-residue (2-methylpropanoyl)transferase] S-(2-methylbutanoyl)dihydrolipoyllysine + Thiamin diphosphate (R07604, EC 1.2.4.4). Catalysed by 2-oxoisovalerate dehydrogenase E1 component: Rhom172_1243, Rhom172_1544, Rhom172_1875.
(S)-2-Methylbutanoyl-CoA => 2-Methylbut-2-enoyl-CoA. (S)-2-Methylbutanoyl-CoA + Acceptor <=> 2-Methylbut-2-enoyl-CoA + Reduced acceptor (R03172, EC 1.3.8.7). Catalysed by acyl-CoA dehydrogenase: Rhom172_0667.
2-Methylbut-2-enoyl-CoA => (2S,3S)-3-Hydroxy-2-methylbutanoyl-CoA. (2S,3S)-3-Hydroxy-2-methylbutanoyl-CoA <=> 2-Methylbut-2-enoyl-CoA + H2O (R04204, EC 4.2.1.17). Catalysed by 3-hydroxyacyl-CoA dehydrogenase / enoyl-CoA hydratase / 3-hydroxybutyryl-CoA epimerase: Rhom172_1527.
(2S,3S)-3-Hydroxy-2-methylbutanoyl-CoA <=> 2-Methylacetoacetyl-CoA. (2S,3S)-3-Hydroxy-2-methylbutanoyl-CoA + NAD+ <=> 2-Methylacetoacetyl-CoA + NADH + H+ (R04203, EC 1.1.1.35). Catalysed by 3-hydroxyacyl-CoA dehydrogenase / enoyl-CoA hydratase / 3-hydroxybutyryl-CoA epimerase: Rhom172_1527.
2-Methylacetoacetyl-CoA => Propanoyl-CoA + Acetyl-CoA. Propanoyl-CoA + Acetyl-CoA <=> CoA + 2-Methylacetoacetyl-CoA (R00927, EC 2.3.1.16). Catalysed by acetyl-CoA acyltransferase: Rhom172_1078.
Acetyl-CoA <=> Acetoacetyl-CoA. 2 Acetyl-CoA <=> CoA + Acetoacetyl-CoA (R00238, EC 2.3.1.16, 2.3.1.9). Catalysed by acetyl-CoA C-acetyltransferase: Rhom172_1528, Rhom172_1594; acetyl-CoA acyltransferase: Rhom172_1078.
2-Methylpropanoyl-CoA => 2-Methylprop-2-enoyl-CoA. 2-Methylpropanoyl-CoA + Acceptor <=> 2-Methylprop-2-enoyl-CoA + Reduced acceptor (R02661, EC 1.3.8.7). Catalysed by acyl-CoA dehydrogenase: Rhom172_0667.
2-Methylprop-2-enoyl-CoA => (S)-3-Hydroxyisobutyryl-CoA. 2-Methylprop-2-enoyl-CoA + H2O <=> (S)-3-Hydroxyisobutyryl-CoA (R04224, EC 4.2.1.17). Catalysed by 3-hydroxyacyl-CoA dehydrogenase / enoyl-CoA hydratase / 3-hydroxybutyryl-CoA epimerase: Rhom172_1527.
(S)-Methylmalonate semialdehyde => Methylmalonate. (S)-Methylmalonate semialdehyde + NAD+ + H2O <=> Methylmalonate + NADH + H+ (R03869, EC 1.2.1.3). Catalysed by aldehyde dehydrogenase (NAD+): Rhom172_2061.
3-Methylcrotonyl-CoA <=> 3-Hydroxyisovaleryl-CoA. 3-Hydroxyisovaleryl-CoA <=> 3-Methylcrotonyl-CoA + H2O (R04137, EC 4.2.1.17). Catalysed by 3-hydroxyacyl-CoA dehydrogenase / enoyl-CoA hydratase / 3-hydroxybutyryl-CoA epimerase: Rhom172_1527.
L-Valine <=> 3-Methyl-2-oxobutanoic acid. L-Valine + 2-Oxoglutarate <=> 3-Methyl-2-oxobutanoic acid + L-Glutamate (R01214, EC 2.6.1.42). Catalysed by branched-chain amino acid aminotransferase: Rhom172_2694.
L-Isoleucine <=> (S)-3-Methyl-2-oxopentanoic acid. L-Isoleucine + 2-Oxoglutarate <=> (S)-3-Methyl-2-oxopentanoic acid + L-Glutamate (R02199, EC 2.6.1.42). Catalysed by branched-chain amino acid aminotransferase: Rhom172_2694.

[Compounds on the reference map, across all species]
Acetyl-CoA; Thiamin diphosphate; Succinyl-CoA; Propanoyl-CoA; L-Leucine; 3-Methyl-2-oxobutanoic acid; Acetoacetate; L-Valine; 4-Methyl-2-oxopentanoate; Acetoacetyl-CoA; 2-Methyl-3-oxopropanoate; (S)-3-Hydroxy-3-methylglutaryl-CoA; L-Isoleucine; 2-Methylpropanoyl-CoA; (S)-3-Methyl-2-oxopentanoic acid; (S)-Methylmalonyl-CoA; (R)-3-Amino-2-methylpropanoate; (R)-Methylmalonyl-CoA; Methylmalonate; 3-Methylbutanoyl-CoA; 3-Methylcrotonyl-CoA; 3-Methylglutaconyl-CoA; L-3-Aminoisobutanoate; 2-Methylacetoacetyl-CoA; 2-Methylbut-2-enoyl-CoA; 2-Methylprop-2-enoyl-CoA; (2S,3S)-3-Hydroxy-2-methylbutanoyl-CoA; Branched chain fatty acid; 3-Hydroxyisovaleryl-CoA; (S)-3-Hydroxyisobutyryl-CoA; (S)-3-Hydroxyisobutyrate; (S)-Methylmalonate semialdehyde; Enzyme N6-(lipoyl)lysine; Enzyme N6-(dihydrolipoyl)lysine; 3-Methyl-1-hydroxybutyl-ThPP; [Dihydrolipoyllysine-residue (2-methylpropanoyl)transferase] S-(3-methylbutanoyl)dihydrolipoyllysine; 2-Methyl-1-hydroxypropyl-ThPP; [Dihydrolipoyllysine-residue (2-methylpropanoyl)transferase] S-(2-methylpropanoyl)dihydrolipoyllysine; 2-Methyl-1-hydroxybutyl-ThPP; [Dihydrolipoyllysine-residue (2-methylpropanoyl)transferase] S-(2-methylbutanoyl)dihydrolipoyllysine; (S)-2-Methylbutanoyl-CoA; 3-Hydroxyisovalerate

[Related pathways]
Citrate cycle (TCA cycle); Pyrimidine metabolism; Valine, leucine and isoleucine biosynthesis; Propanoate metabolism; Terpenoid backbone biosynthesis
